Cardiolipin Biosynthesis CL(i-13:0/i-19:0/18:2(9Z,11Z)/a-15:0)[rac] (SMP0577470)

Organism: Bos taurus
Category: Metabolite Pathway / Metabolic
Propagated by homology from SMP0472971

Summary
Cardiolipin (CL) is an important component of the inner mitochondrial membrane where it constitutes about 20% of the total lipid composition. It is essential for the optimal function of numerous enzymes that are involved in mitochondrial energy metabolism (Wikipedia). Cardiolipin biosynthesis occurs mainly in the mitochondria, but there also exists an alternative synthesis route for CDP-diacylglycerol that takes place in the endoplasmic reticulum. This second route may supplement this pathway. All membrane-localized enzymes are coloured dark green in the image. First, dihydroxyacetone phosphate (or glycerone phosphate) from glycolysis is used by the cytosolic enzyme glycerol-3-phosphate dehydrogenase [NAD(+)] to synthesize sn-glycerol 3-phosphate. Second, the mitochondrial outer membrane enzyme glycerol-3-phosphate acyltransferase esterifies an acyl-group to the sn-1 position of sn-glycerol 3-phosphate to form 1-acyl-sn-glycerol 3-phosphate (lysophosphatidic acid or LPA). Third, the enzyme 1-acyl-sn-glycerol-3-phosphate acyltransferase converts LPA into phosphatidic acid (PA or 1,2-diacyl-sn-glycerol 3-phosphate) by esterifying an acyl-group to the sn-2 position of the glycerol backbone. PA is then transferred to the inner mitochondrial membrane to continue cardiolipin synthesis. Fourth, magnesium-dependent phosphatidate cytidylyltransferase catalyzes the conversion of PA into CDP-diacylglycerol. Fifth, CDP-diacylglycerol--glycerol-3-phosphate 3-phosphatidyltransferase synthesizes phosphatidylglycerophosphate (PGP). Sixth, phosphatidylglycerophosphatase and protein-tyrosine phosphatase dephosphorylates PGP to form phosphatidylglycerol (PG). Last, cardiolipin synthase catalyzes the synthesis of cardiolipin by transferring a phosphatidyl group from a second CDP-diacylglycerol to PG. It requires a divalent metal cation cofactor.

Reactions among these elements
1. Dihydroxyacetone phosphate + NADH => Glycerol 3-phosphate + NAD; enzyme: Glycerol-3-phosphate dehydrogenase [NAD(+)], cytoplasmic (GPD1)
2. Isotridecanoyl-CoA + Glycerol 3-phosphate => Coenzyme A + LysoPA(i-13:0/0:0); enzyme: Glycerol-3-phosphate acyltransferase
3. LysoPA(i-13:0/0:0) + Isononadecanoyl-CoA => PA(i-13:0/i-19:0) + Coenzyme A; enzyme: 1-Acyl-sn-glycerol-3-phosphate acyltransferase epsilon
4. Cytidine triphosphate + PA(i-13:0/i-19:0) => Pyrophosphate + CDP-DG(i-13:0/i-19:0); enzyme: Phosphatidate cytidylyltransferase 2
5. CDP-DG(i-13:0/i-19:0) + Glycerol 3-phosphate => PGP(i-13:0/i-19:0) + Cytidine monophosphate; enzyme: CDP-diacylglycerol--glycerol-3-phosphate 3-phosphatidyltransferase, mitochondrial

Proteins
Glycerol-3-phosphate dehydrogenase [NAD(+)], cytoplasmic (GPD1, Q5EA88); Glycerol-3-phosphate dehydrogenase [NAD(+)], cytoplasmic (GPD1, Q2HJE6); Phosphatidate cytidylyltransferase 2 (CDS2, A0JNC1); CDP-diacylglycerol--glycerol-3-phosphate 3-phosphatidyltransferase, mitochondrial (PGS1, Q2KJ28); Glycerol-3-phosphate acyltransferase; 1-Acyl-sn-glycerol-3-phosphate acyltransferase epsilon; Phosphatidylglycerophosphatase and protein-tyrosine phosphatase 1; Cardiolipin synthase

Genes in the diagram
GPAM, AGPAT4, PTPMT1, CRLS1

Metabolites
CDP-DG(18:2(9Z,11Z)/a-15:0); CDP-DG(i-13:0/i-19:0); Coenzyme A; Cytidine monophosphate; Cytidine triphosphate; Dihydroxyacetone phosphate; Glycerol 3-phosphate; Hydrogen Ion; Isononadecanoyl-CoA; Isotridecanoyl-CoA; LysoPA(i-13:0/0:0); NAD; NADH; PA(i-13:0/i-19:0); PG(16:0/16:0); PGP(i-13:0/i-19:0); Phosphate; Pyrophosphate; Water

References
PMID 16305752, PMID 16276094, PMID 19393038